One subsystem of Achromobacter xylosoxidans GCA_001299195.1 (cristalzucsd/Achromobacter_xylosoxidans), a genome-scale metabolic model of Achromobacter xylosoxidans: 113 reactions and 66 genes.
The model file names no subsystems; reactions are grouped by the subsystem or pathway that their identifiers have in BiGG, VMH, KEGG or MetaCyc, so a group may be only a fragment of its pathway.

reaction | equation | compartment | EC | gene rule | PMID
Phosphoglucosamine mutase | D-Glucosamine 1-phosphate <-> D-Glucosamine 6-phosphate | cytoplasm | 5.4.2.10 | G_CUJ04818__46__1 | -
UTP-glucose-1-phosphate uridylyltransferase (irreversible) | H+ + UTP + D-Glucose 1-phosphate -> Diphosphate + UDPglucose | cytoplasm | 2.7.7.9, 2.7.7.64 | G_CUJ15660__46__1 | -
UDPglucose 6-dehydrogenase | 2 NAD+ + UDPglucose + H2O -> 3 H+ + 2 NADH + UDP-D-glucuronate | cytoplasm | 1.1.1.22 | G_CUI90567__46__1 or G_CUI48861__46__1 | -
Undecaprenyl-phosphate glucose phosphotransferase | UDPglucose + Undecaprenyl phosphate <-> Undecaprenol-diphosphate-glucose + UMP | cytoplasm | - | G_CUI42284__46__1 | -
Glucosamine-1-phosphate N-acetyltransferase | D-Glucosamine 1-phosphate + Acetyl-CoA -> H+ + N-Acetyl-D-glucosamine 1-phosphate + CoA | cytoplasm | 2.3.1.4, 2.3.1.157 | G_CUI90530__46__1 | -
UDP-N-acetylglucosamine diphosphorylase | H+ + N-Acetyl-D-glucosamine 1-phosphate + UTP -> Diphosphate + UDP-N-acetyl-D-glucosamine | cytoplasm | 2.7.7.23 | G_CUI90530__46__1 | -
UDP-N-acetylglucosamine 1-carboxyvinyltransferase | Phosphoenolpyruvate + UDP-N-acetyl-D-glucosamine -> Phosphate + UDP-N-acetyl-3-O-(1-carboxyvinyl)-D-glucosamine | cytoplasm | 2.5.1.7 | G_CUI29913__46__1 or G_CUI89774__46__1 | -
UDP-N-acetylenolpyruvoylglucosamine reductase | H+ + UDP-N-acetyl-3-O-(1-carboxyvinyl)-D-glucosamine + NADPH -> UDP-N-acetylmuramate + NADP+ | cytoplasm | 1.3.1.98 | G_CUJ09553__46__1 | -
UDP-N-acetylmuramoyl-L-alanine synthetase | UDP-N-acetylmuramate + ATP + L-Alanine -> H+ + ADP + Phosphate + UDP-N-acetylmuramoyl-L-alanine | cytoplasm | 6.3.2.8 | G_CUJ12518__46__1 | -
UDP-N-acetylmuramoyl-L-alanyl-D-glutamate synthetase | ATP + UDP-N-acetylmuramoyl-L-alanine + D-Glutamate -> H+ + ADP + Phosphate + UDP-N-acetylmuramoyl-L-alanyl-D-glutamate | cytoplasm | 6.3.2.9 | G_CUJ12464__46__1 | -
UDP-N-acetylmuramoyl-L-alanyl-D-glutamyl-meso-2,6-diaminopimelate synthetase | ATP + Meso-2,6-Diaminoheptanedioate + UDP-N-acetylmuramoyl-L-alanyl-D-glutamate -> H+ + ADP + Phosphate + UDP-N-acetylmuramoyl-L-alanyl-D-gamma-glutamyl-meso-2,6-diaminopimelate | cytoplasm | 6.3.2.13 | G_CUJ12422__46__1 | -
UDP-N-acetylmuramoyl-L-alanyl-D-glutamyl-meso-2,6-diaminopimeloyl-D-alanyl-D-alanine synthetase | ATP + UDP-N-acetylmuramoyl-L-alanyl-D-gamma-glutamyl-meso-2,6-diaminopimelate + D-Alanyl-D-alanine -> H+ + ADP + Phosphate + UDP-N-acetylmuramoyl-L-alanyl-D-glutamyl-meso-2,6-diaminopimeloyl-D-alanyl-D-alanine | cytoplasm | 6.3.2.10 | G_CUJ12422__46__1 | -
Phospho-N-acetylmuramoyl-pentapeptide-transferase (meso-2,6-diaminopimelate) | UDP-N-acetylmuramoyl-L-alanyl-D-glutamyl-meso-2,6-diaminopimeloyl-D-alanyl-D-alanine + Undecaprenyl phosphate -> UMP + Undecaprenyl-diphospho-N-acetylmuramoyl-L-alanyl-D-glutamyl-meso-2,6-diaminopimeloyl-D-alanyl-D-alanine | cytoplasm | 2.7.8.13 | G_CUJ12444__46__1 | -
UDP-N-acetylglucosamine-N-acetylmuramyl-(pentapeptide)pyrophosphoryl-undecaprenol N-acetylglucosamine transferase | Undecaprenyl-diphospho-N-acetylmuramoyl-L-alanyl-D-glutamyl-meso-2,6-diaminopimeloyl-D-alanyl-D-alanine + UDP-N-acetyl-D-glucosamine -> H+ + Undecaprenyl-diphospho-N-acetylmuramoyl-(N-acetylglucosamine)-L-ala-D-glu-meso-2,6-diaminopimeloyl-D-ala-D-ala + UDP | cytoplasm | 2.4.1.227 | G_CUJ12498__46__1 | -
UDP-N-acetylglucosamine 2-epimerase | UDP-N-acetyl-D-glucosamine <-> UDP-N-acetyl-D-mannosamine | cytoplasm | 5.1.3.14 | G_CUJ11693__46__1 | -
UDP-N-acetyl-D-mannosamine oxidoreductase | 2 NAD+ + UDP-N-acetyl-D-mannosamine + H2O -> 3 H+ + UDP-N-acetyl-D-mannosaminouronate + 2 NADH | cytoplasm | 1.1.1.336 | G_CUI95618__46__1 | -
UDP-N-acetylglucosamine:undecaprenylphosphate N-acetylglucosamine -1-phosphate transferase | UDP-N-acetyl-D-glucosamine + Undecaprenyl phosphate -> UMP + Undecaprenyl diphospho N-acetyl-glucosamine | cytoplasm | - | G_CUI95634__46__1 | -
Mannose-1-phosphate guanylyltransferase (GDP) | H+ + D-Mannose 1-phosphate + GDP -> Phosphate + GDP-D-mannose | cytoplasm | 2.7.7.22 | G_CUI42319__46__1 | -
GDP-D-mannose dehydratase | GDP-D-mannose -> H2O + GDP-4-dehydro-6-deoxy-D-mannose | cytoplasm | 4.2.1.47 | G_CUI42357__46__1 | -
GDP-4-dehydro-6-deoxy-D-mannose epimerase | GDP-4-dehydro-6-deoxy-D-mannose -> GDP-4-oxo-L-fucose | cytoplasm | 5 | G_CUI42380__46__1 | -
GDP-4-oxo-L-fucose reductase | H+ + GDP-4-oxo-L-fucose + NADPH -> NADP+ + GDP-L-fucose | cytoplasm | 1.1.1.271 | G_CUI42380__46__1 | -
GDP-mannose mannosyl hydrolase | GDP-D-mannose + H2O -> H+ + GDP + D-Mannose | cytoplasm | - | G_CUI42295__46__1 | -
Myo-inositol 1-phosphatase | 1D-myo-Inositol 1-phosphate + H2O -> Phosphate + Myo-Inositol | cytoplasm | 3.1.3.25 | G_CUJ12900__46__1 or G_CUI97497__46__1 | -
Fatty-acid-CoA ligase (hexadecanoate transport via vectoral Co-A coupling) | Hexadecanoate (n-C16:0) [periplasm] + H+ [periplasm] + ATP [cytoplasm] + CoA [cytoplasm] -> H+ [cytoplasm] + Diphosphate [cytoplasm] + Palmitoyl-CoA (n-C16:0CoA) [cytoplasm] + AMP [cytoplasm] | several | - | G_CUJ12884__46__1 or G_CUJ42300__46__1 or G_CUJ14792__46__1 or G_CUI82346__46__1 or G_CUI82587__46__1 or G_CUI53667__46__1 or G_CUI52269__46__1 or G_CUI26848__46__1 or G_CUI32397__46__1 or G_CUI37630__46__1 or G_CUI41209__46__1 or G_CUI42768__46__1 or G_CUJ29575__46__1 or G_CUJ29575__46__1 or G_CUJ18073__46__1 or G_CUI73882__46__1 or G_CUI76523__46__1 | -
Fatty-acid-CoA thioesterase (hexadecanoate) | Palmitoyl-CoA (n-C16:0CoA) + H2O -> H+ + Hexadecanoate (n-C16:0) + CoA | cytoplasm | 3.1.2.22, 3.1.2.2 | G_CUJ41899__46__1 | -
Acyl-[acyl-carrier-protein] synthetase  (n-C16:0) | ATP + Hexadecanoate (n-C16:0) + Acyl carrier protein -> Diphosphate + AMP + Palmitoyl-ACP (n-C16:0ACP) | cytoplasm | 6.2.1.20 | G_CUI85783__46__1 | -
3-oxoacyl-[acyl-carrier-protein] synthase (n-C18:0) | H+ + Malonyl-[acyl-carrier protein] + Palmitoyl-ACP (n-C16:0ACP) -> 3-Oxooctadecanoyl-[acyl-carrier protein] + CO2 + Acyl carrier protein | cytoplasm | 2.3.1.41 | G_CUI78827__46__1 or G_CUI78773__46__1 or G_CUI70592__46__1 | -
3-oxoacyl-[acyl-carrier-protein] reductase (n-C18:0) | H+ + NADPH + 3-Oxooctadecanoyl-[acyl-carrier protein] <-> (R)-3-Hydroxyoctadecanoyl-[acyl-carrier protein] + NADP+ | cytoplasm | 1.1.1.100 | G_CUI85799__46__1 or G_CUI78807__46__1 | -
3-hydroxyacyl-[acyl-carrier-protein] dehydratase (n-C18:0) | (R)-3-Hydroxyoctadecanoyl-[acyl-carrier protein] -> Trans-octadec-2-enoyl-[acyl-carrier protein] + H2O | cytoplasm | 4.2.1.61, 4.2.1.-, 2.3.1.- | G_CUJ22229__46__1 | -
Enoyl-[acyl-carrier-protein] reductase (NADH) (n-C18:0) | H+ + Trans-octadec-2-enoyl-[acyl-carrier protein] + NADH -> NAD+ + Octadecanoyl-ACP (n-C18:0ACP) | cytoplasm | 1.3.1.9 | G_CUJ26653__46__1 or G_CUI47677__46__1 or G_CUJ16552__46__1 | -
Enoyl-[acyl-carrier-protein] reductase (NADPH) (n-C18:0) | H+ + Trans-octadec-2-enoyl-[acyl-carrier protein] + NADPH -> NADP+ + Octadecanoyl-ACP (n-C18:0ACP) | cytoplasm | 1.3.1.10 | G_CUJ37011__46__1 or G_CUJ16539__46__1 | -
Acyl-[acyl-carrier-protein] synthetase (n-C14:0) | ATP + Tetradecanoate (n-C14:0) + Acyl carrier protein -> Diphosphate + AMP + Myristoyl-ACP (n-C14:0ACP) | cytoplasm | 6.2.1.20 | G_CUI85783__46__1 | -
3-oxoacyl-[acyl-carrier-protein] synthase (n-C16:0) | H+ + Malonyl-[acyl-carrier protein] + Myristoyl-ACP (n-C14:0ACP) -> 3-Oxohexadecanoyl-[acyl-carrier protein] + CO2 + Acyl carrier protein | cytoplasm | 2.3.1.86 | G_CUI85761__46__1 | -
3-oxoacyl-[acyl-carrier-protein] reductase (n-C16:0) | H+ + NADPH + 3-Oxohexadecanoyl-[acyl-carrier protein] <-> NADP+ + R-3-hydroxypalmitoyl-[acyl-carrier protein] | cytoplasm | 2.3.1.86, 2.3.1.-, 2.3.1.85, 1.1.1.100 | G_CUI85799__46__1 | -
3-hydroxyacyl-[acyl-carrier-protein] dehydratase (n-C16:0) | R-3-hydroxypalmitoyl-[acyl-carrier protein] -> Trans-Hexadec-2-enoyl-[acyl-carrier protein] + H2O | cytoplasm | 2.3.1.85, 2.3.1.86, 4.2.1.61, 4.2.1.59, 2.3.1.- | G_CUI78793__46__1 or G_CUJ22229__46__1 | -
Enoyl-[acyl-carrier-protein] reductase (NADPH) (n-C16:0) | H+ + Trans-Hexadec-2-enoyl-[acyl-carrier protein] + NADPH -> NADP+ + Palmitoyl-ACP (n-C16:0ACP) | cytoplasm | 1.3.1.10 | G_CUJ16552__46__1 | -
Enoyl-[acyl-carrier-protein] reductase (NADH) (n-C16:0) | H+ + Trans-Hexadec-2-enoyl-[acyl-carrier protein] + NADH -> NAD+ + Palmitoyl-ACP (n-C16:0ACP) | cytoplasm | 1.3.1.9 | G_CUJ26653__46__1 or G_CUI47677__46__1 or G_CUJ16552__46__1 | -
Acyl-[acyl-carrier-protein] synthetase  (n-C14:1) | ATP + Tetradecenoate (n-C14:1) + Acyl carrier protein -> Cis-tetradec-7-enoyl-[acyl-carrier protein] (n-C14:1) + Diphosphate + AMP | cytoplasm | 6.2.1.20 | G_CUI85783__46__1 | -
3-oxoacyl-[acyl-carrier-protein] synthase (n-C16:1) | H+ + Cis-tetradec-7-enoyl-[acyl-carrier protein] (n-C14:1) + Malonyl-[acyl-carrier protein] -> 3-oxo-cis-palm-9-eoyl-[acyl-carrier protein] + CO2 + Acyl carrier protein | cytoplasm | 2.3.1.41 | G_CUI78827__46__1 or G_CUI78773__46__1 or G_CUI70592__46__1 | -
3-oxoacyl-[acyl-carrier-protein] reductase (n-C16:1) | H+ + 3-oxo-cis-palm-9-eoyl-[acyl-carrier protein] + NADPH -> (R)-3-hydroxy-cis-palm-9-eoyl-[acyl-carrier protein] + NADP+ | cytoplasm | 1.1.1.100 | G_CUI85799__46__1 or G_CUI78807__46__1 | -
3-hydroxyacyl-[acyl-carrier-protein] dehydratase (n-C16:1) | (R)-3-hydroxy-cis-palm-9-eoyl-[acyl-carrier protein] -> Trans-3-cis-9-palmitoleoyl-[acyl-carrier protein] + H2O | cytoplasm | 4.2.1.61 | G_CUJ22229__46__1 | -
Enoyl-[acyl-carrier-protein] reductase (NADH) (n-C16:1) | H+ + Trans-3-cis-9-palmitoleoyl-[acyl-carrier protein] + NADH -> NAD+ + Cis-hexadec-9-enoyl-[acyl-carrier protein] (n-C16:1) | cytoplasm | 1.3.1.9 | G_CUJ26653__46__1 or G_CUI47677__46__1 or G_CUJ16552__46__1 | -
3-oxoacyl-[acyl-carrier-protein] synthase (n-C18:1) | H+ + Cis-hexadec-9-enoyl-[acyl-carrier protein] (n-C16:1) + Malonyl-[acyl-carrier protein] -> 3-oxo-cis-vacc-11-enoyl-[acyl-carrier protein] + CO2 + Acyl carrier protein | cytoplasm | 2.3.1.179 | G_CUI85761__46__1 | -
3-oxoacyl-[acyl-carrier-protein] reductase (n-C18:1) | H+ + 3-oxo-cis-vacc-11-enoyl-[acyl-carrier protein] + NADPH -> NADP+ + (R)-3-hydroxy-cis-vacc-11-enoyl-[acyl-carrier protein] | cytoplasm | 1.1.1.100 | G_CUI85799__46__1 or G_CUI78807__46__1 | -
3-hydroxyacyl-[acyl-carrier-protein] dehydratase (n-C18:1) | (R)-3-hydroxy-cis-vacc-11-enoyl-[acyl-carrier protein] -> Trans-3-cis-11-vacceoyl-[acyl-carrier protein] + H2O | cytoplasm | 4.2.1.61 | G_CUJ22229__46__1 | -
Enoyl-[acyl-carrier-protein] reductase (NADH) (n-C18:1) | H+ + Trans-3-cis-11-vacceoyl-[acyl-carrier protein] + NADH -> NAD+ + Cis-octadec-11-enoyl-[acyl-carrier protein] (n-C18:1) | cytoplasm | 1.3.1.9 | G_CUJ26653__46__1 or G_CUI47677__46__1 or G_CUJ16552__46__1 | -
Enoyl-[acyl-carrier-protein] reductase (NADPH) (n-C18:1) | H+ + Trans-3-cis-11-vacceoyl-[acyl-carrier protein] + NADPH -> NADP+ + Cis-octadec-11-enoyl-[acyl-carrier protein] (n-C18:1) | cytoplasm | 1.3.1.10 | G_CUJ16552__46__1 | -
Acyl-[acyl-carrier-protein] synthetase  (n-C16:1) | Hexadecenoate (n-C16:1) + ATP + Acyl carrier protein -> Cis-hexadec-9-enoyl-[acyl-carrier protein] (n-C16:1) + Diphosphate + AMP | cytoplasm | - | G_CUI85783__46__1 | -
Acyl-[acyl-carrier-protein] synthetase  (n-C18:1) | Octadecenoate (n-C18:1) + ATP + Acyl carrier protein -> Diphosphate + Cis-octadec-11-enoyl-[acyl-carrier protein] (n-C18:1) + AMP | cytoplasm | - | G_CUI85783__46__1 | -
Acyl-[acyl-carrier-protein] synthetase  (n-C10:0) | Decanoate (n-C10:0) + ATP + Acyl carrier protein -> Diphosphate + Decanoyl-ACP (n-C10:0ACP) + AMP | cytoplasm | 6.2.1.20 | G_CUJ21223__46__1 | -
3-oxoacyl-[acyl-carrier-protein] synthase (n-C12:0) | H+ + Decanoyl-ACP (n-C10:0ACP) + Malonyl-[acyl-carrier protein] -> 3-Oxododecanoyl-[acyl-carrier protein] + CO2 + Acyl carrier protein | cytoplasm | 2.3.1.86 | G_CUI85761__46__1 | -
3-oxoacyl-[acyl-carrier-protein] reductase (n-C12:0) | H+ + NADPH + 3-Oxododecanoyl-[acyl-carrier protein] <-> NADP+ + (R)-3-Hydroxydodecanoyl-[acyl-carrier protein] | cytoplasm | 2.3.1.86, 2.3.1.-, 2.3.1.85, 1.1.1.100 | G_CUI85799__46__1 | -
3-hydroxyacyl-[acyl-carrier-protein] dehydratase (n-C12:0) | (R)-3-Hydroxydodecanoyl-[acyl-carrier protein] -> H2O + Trans-Dodec-2-enoyl-[acyl-carrier protein] | cytoplasm | 2.3.1.85, 4.2.1.58, 4.2.1.60, 2.3.1.86, 4.2.1.61, 4.2.1.59, 2.3.1.- | G_CUJ22229__46__1 | -
Enoyl-[acyl-carrier-protein] reductase (NADPH) (n-C12:0) | H+ + Trans-Dodec-2-enoyl-[acyl-carrier protein] + NADPH -> NADP+ + Dodecanoyl-ACP (n-C12:0ACP) | cytoplasm | 2.3.1.86 | G_CUJ16552__46__1 | -
3-oxoacyl-[acyl-carrier-protein] synthase (n-C14:0) | H+ + Dodecanoyl-ACP (n-C12:0ACP) + Malonyl-[acyl-carrier protein] -> 3-Oxotetradecanoyl-[acyl-carrier protein] + CO2 + Acyl carrier protein | cytoplasm | 2.3.1.86 | G_CUI85761__46__1 | -
3-oxoacyl-[acyl-carrier-protein] reductase (n-C14:0) | H+ + NADPH + 3-Oxotetradecanoyl-[acyl-carrier protein] <-> NADP+ + (R)-3-Hydroxytetradecanoyl-[acyl-carrier protein] | cytoplasm | 2.3.1.86, 2.3.1.-, 2.3.1.85, 1.1.1.100 | G_CUI85799__46__1 | -
3-hydroxyacyl-[acyl-carrier-protein] dehydratase (n-C14:0) | (R)-3-Hydroxytetradecanoyl-[acyl-carrier protein] -> H2O + Trans-Tetradec-2-enoyl-[acyl-carrier protein] | cytoplasm | 2.3.1.85, 2.3.1.86, 4.2.1.61, 4.2.1.59, 2.3.1.- | G_CUI78793__46__1 or G_CUJ22229__46__1 | -
Enoyl-[acyl-carrier-protein] reductase (NADH) (n-C14:0) | H+ + Trans-Tetradec-2-enoyl-[acyl-carrier protein] + NADH -> NAD+ + Myristoyl-ACP (n-C14:0ACP) | cytoplasm | 2.3.1.- | G_CUJ16552__46__1 | -
Enoyl-[acyl-carrier-protein] reductase (NADPH) (n-C14:0) | H+ + Trans-Tetradec-2-enoyl-[acyl-carrier protein] + NADPH -> NADP+ + Myristoyl-ACP (n-C14:0ACP) | cytoplasm | 2.3.1.86 | G_CUJ16552__46__1 | -
Acyl-[acyl-carrier-protein] synthetase  (n-C8:0) | Octanoate (n-C8:0) + ATP + Acyl carrier protein -> Diphosphate + Octanoyl-ACP (n-C8:0ACP) + AMP | cytoplasm | 6.2.1. | G_CUI85783__46__1 and G_CUJ47357__46__1 | -
3-oxoacyl-[acyl-carrier-protein] synthase (n-C10:0) | H+ + Octanoyl-ACP (n-C8:0ACP) + Malonyl-[acyl-carrier protein] -> 3-Oxodecanoyl-[acyl-carrier protein] + CO2 + Acyl carrier protein | cytoplasm | 2.3.1.86 | G_CUI85761__46__1 | -
3-oxoacyl-[acyl-carrier-protein] reductase (n-C10:0) | H+ + 3-Oxodecanoyl-[acyl-carrier protein] + NADPH <-> NADP+ + (R)-3-Hydroxydecanoyl-[acyl-carrier protein] | cytoplasm | 2.3.1.86, 2.3.1.-, 2.3.1.85, 1.1.1.100 | G_CUI85799__46__1 or G_CUI78807__46__1 | -
3-hydroxyacyl-[acyl-carrier-protein] dehydratase (n-C10:0) | (R)-3-Hydroxydecanoyl-[acyl-carrier protein] -> Trans-Dec-2-enoyl-[acyl-carrier protein] + H2O | cytoplasm | 2.3.1.85, 4.2.1.58, 4.2.1.60, 2.3.1.86, 4.2.1.61, 4.2.1.59, 2.3.1.- | G_CUI78793__46__1 or G_CUJ22229__46__1 | -
Enoyl-[acyl-carrier-protein] reductase (NADPH) (n-C10:0) | H+ + Trans-Dec-2-enoyl-[acyl-carrier protein] + NADPH -> NADP+ + Decanoyl-ACP (n-C10:0ACP) | cytoplasm | 2.3.1.86 | G_CUJ16552__46__1 | -
Enoyl-[acyl-carrier-protein] reductase (NADH) (n-C10:0) | H+ + Trans-Dec-2-enoyl-[acyl-carrier protein] + NADH -> NAD+ + Decanoyl-ACP (n-C10:0ACP) | cytoplasm | 2.3.1.- | G_CUJ16552__46__1 | -
Acyl-[acyl-carrier-protein] synthetase  (n-C18:0) | Octadecanoate (n-C18:0) + ATP + Acyl carrier protein -> Diphosphate + Octadecanoyl-ACP (n-C18:0ACP) + AMP | cytoplasm | 6.2.1.20 | G_CUI85783__46__1 | -
Acyl-[acyl-carrier-protein] synthetase  (n-C12:0) | ATP + Dodecanoate (n-C12:0) + Acyl carrier protein -> Diphosphate + Dodecanoyl-ACP (n-C12:0ACP) + AMP | cytoplasm | 6.2.1. | G_CUI85783__46__1 | -
Enoyl-[acyl-carrier-protein] reductase (NADH) (n-C12:0) | H+ + Trans-Dodec-2-enoyl-[acyl-carrier protein] + NADH -> NAD+ + Dodecanoyl-ACP (n-C12:0ACP) | cytoplasm | 2.3.1.- | G_CUJ16552__46__1 | -
Enoyl-[acyl-carrier-protein] reductase (NADPH) (n-C16:1) | H+ + Trans-3-cis-9-palmitoleoyl-[acyl-carrier protein] + NADPH -> Cis-hexadec-9-enoyl-[acyl-carrier protein] (n-C16:1) + NADP+ | cytoplasm | 1.3.1.10 | G_CUJ16552__46__1 | -
Fatty-acid-CoA ligase (octadecanoate transport via vectoral Co-A coupling) | H+ [periplasm] + ATP [cytoplasm] + Octadecanoate (n-C18:0) [periplasm] + CoA [cytoplasm] -> H+ [cytoplasm] + Diphosphate [cytoplasm] + Stearoyl-CoA (n-C18:0CoA) [cytoplasm] + AMP [cytoplasm] | several | - | G_CUJ12884__46__1 or G_CUJ42300__46__1 or G_CUJ14792__46__1 or G_CUI82346__46__1 or G_CUI82587__46__1 or G_CUI53667__46__1 or G_CUI52269__46__1 or G_CUI26848__46__1 or G_CUI32397__46__1 or G_CUI37630__46__1 or G_CUI41209__46__1 or G_CUI42768__46__1 or G_CUJ29575__46__1 or G_CUJ29575__46__1 or G_CUJ18073__46__1 or G_CUI73882__46__1 or G_CUI76523__46__1 | -
Fatty-acid-CoA thioesterase (octadecanoate) | H2O + Stearoyl-CoA (n-C18:0CoA) -> H+ + Octadecanoate (n-C18:0) + CoA | cytoplasm | 3.1.2.2 | G_CUJ13952__46__1 | -
Undecaprenyl-diphosphatase | Undecaprenyl diphosphate + H2O -> H+ + Phosphate + Undecaprenyl phosphate | cytoplasm | - | G_CUJ30250__46__1 or G_CUI97305__46__1 | -
Undecaprenyl-diphosphatase (periplasm) | Undecaprenyl diphosphate + H2O -> H+ + Undecaprenyl phosphate + Phosphate | periplasm | - | G_CUJ30250__46__1 or G_CUI97305__46__1 | -
Fatty-acid-CoA ligase (octanoate transport via vectoral Co-A coupling) | H+ [periplasm] + ATP [cytoplasm] + Octanoate (n-C8:0) [periplasm] + CoA [cytoplasm] -> H+ [cytoplasm] + Octanoyl-CoA (n-C8:0CoA) [cytoplasm] + Diphosphate [cytoplasm] + AMP [cytoplasm] | several | - | G_CUJ18073__46__1 or G_CUI42768__46__1 | -
Fatty-acid-CoA ligase (hexanoate transport via vectoral Co-A coupling) | H+ [periplasm] + ATP [cytoplasm] + Hexanoate (n-C6:0) [periplasm] + CoA [cytoplasm] -> H+ [cytoplasm] + Diphosphate [cytoplasm] + Hexanoyl-CoA (n-C6:0CoA) [cytoplasm] + AMP [cytoplasm] | several | - | G_CUJ18073__46__1 or G_CUI42768__46__1 | -
Fatty-acid-CoA ligase (decanoate transport via vectoral Co-A coupling) | H+ [periplasm] + ATP [cytoplasm] + CoA [cytoplasm] + Decanoate (n-C10:0) [periplasm] -> H+ [cytoplasm] + Diphosphate [cytoplasm] + Decanoyl-CoA (n-C10:0CoA) [cytoplasm] + AMP [cytoplasm] | several | - | G_CUJ18073__46__1 or G_CUI42768__46__1 | -
Fatty-acid-CoA thioesterase (decanoate) | H2O + Decanoyl-CoA (n-C10:0CoA) -> Decanoate (n-C10:0) + H+ + CoA | cytoplasm | 3.1.2.2 | G_CUI47554__46__1 | -
Fatty-acid-CoA ligase (dodecanoate transport via vectoral Co-A coupling) | H+ [periplasm] + ATP [cytoplasm] + Dodecanoate (n-C12:0) [periplasm] + CoA [cytoplasm] -> H+ [cytoplasm] + Dodecanoyl-CoA (n-C12:0CoA) [cytoplasm] + Diphosphate [cytoplasm] + AMP [cytoplasm] | several | - | G_CUJ18073__46__1 or G_CUI42768__46__1 | -
Fatty-acid-CoA thioesterase (dodecanoate) | Dodecanoyl-CoA (n-C12:0CoA) + H2O -> H+ + Dodecanoate (n-C12:0) + CoA | cytoplasm | 3.1.2.2 | - | -
D-alanine-D-alanine ligase (reversible) | ATP + 2 D-Alanine <-> H+ + ADP + Phosphate + D-Alanyl-D-alanine | cytoplasm | 6.3.2.4 | G_CUJ12532__46__1 | -
Fatty-acid-CoA ligase (octadecenoate transport via vectoral Co-A coupling) | Octadecenoate (n-C18:1) [periplasm] + H+ [periplasm] + ATP [cytoplasm] + CoA [cytoplasm] -> H+ [cytoplasm] + Octadecenoyl-CoA (n-C18:1CoA) [cytoplasm] + Diphosphate [cytoplasm] + AMP [cytoplasm] | several | - | G_CUJ18073__46__1 or G_CUI42768__46__1 | -
Fatty-acid-CoA ligase (tetradecenoate transport via vectoral Co-A coupling) | H+ [periplasm] + ATP [cytoplasm] + Tetradecenoate (n-C14:1) [periplasm] + CoA [cytoplasm] -> H+ [cytoplasm] + Tetradecenoyl-CoA (n-C14:1CoA) [cytoplasm] + Diphosphate [cytoplasm] + AMP [cytoplasm] | several | - | G_CUJ18073__46__1 or G_CUI42768__46__1 | -
Fatty-acid-CoA ligase (hexadecenoate transport via vectoral Co-A coupling) | H+ [periplasm] + ATP [cytoplasm] + CoA [cytoplasm] + Hexadecenoate (n-C16:1) [periplasm] -> H+ [cytoplasm] + Hexadecenoyl-CoA (n-C16:1CoA) [cytoplasm] + Diphosphate [cytoplasm] + AMP [cytoplasm] | several | - | G_CUJ18073__46__1 or G_CUI42768__46__1 | -
Fatty-acid-CoA thioesterase (hexadecenoate) | Hexadecenoyl-CoA (n-C16:1CoA) + H2O -> H+ + Hexadecenoate (n-C16:1) + CoA | cytoplasm | - | G_CUJ41899__46__1 | -
3-oxoacyl-[acyl-carrier-protein] synthase (n-C12:1) | H+ + Malonyl-[acyl-carrier protein] + Cis-dec-3-enoyl-[acyl-carrier protein] (n-C10:1) -> 3-oxo-cis-dodec-5-enoyl-[acyl-carrier protein] + CO2 + Acyl carrier protein | cytoplasm | 2.3.1.41 | G_CUI78827__46__1 or G_CUI78773__46__1 or G_CUI70592__46__1 | -
3-oxoacyl-[acyl-carrier-protein] reductase (n-C12:1) | 3-oxo-cis-dodec-5-enoyl-[acyl-carrier protein] + H+ + NADPH -> NADP+ + (R)-3-hydroxy-cis-dodec-5-enoyl-[acyl-carrier protein] | cytoplasm | 1.1.1.100 | G_CUI85799__46__1 or G_CUI78807__46__1 | -
3-hydroxyacyl-[acyl-carrier-protein] dehydratase (n-C12:1) | (R)-3-hydroxy-cis-dodec-5-enoyl-[acyl-carrier protein] -> Trans-3-cis-5-dodecenoyl-[acyl-carrier protein] + H2O | cytoplasm | 4.2.1.61 | G_CUJ22229__46__1 | -
Enoyl-[acyl-carrier-protein] reductase (NADPH) (n-C12:1) | H+ + Trans-3-cis-5-dodecenoyl-[acyl-carrier protein] + NADPH -> NADP+ + Cis-dodec-5-enoyl-[acyl-carrier protein] (n-C12:1) | cytoplasm | 1.3.1.10 | G_CUJ16552__46__1 | -
3-oxoacyl-[acyl-carrier-protein] synthase (n-C14:1) | H+ + Cis-dodec-5-enoyl-[acyl-carrier protein] (n-C12:1) + Malonyl-[acyl-carrier protein] -> CO2 + 3-oxo-cis-myristol-7-eoyl-[acyl-carrier protein] + Acyl carrier protein | cytoplasm | 2.3.1.41 | G_CUI78827__46__1 or G_CUI78773__46__1 or G_CUI70592__46__1 | -
3-oxoacyl-[acyl-carrier-protein] reductase (n-C14:1) | H+ + NADPH + 3-oxo-cis-myristol-7-eoyl-[acyl-carrier protein] -> NADP+ + (R)-3-hydroxy-cis-myristol-7-eoyl-[acyl-carrier protein] | cytoplasm | 1.1.1.100 | G_CUI85799__46__1 or G_CUI78807__46__1 | -
3-hydroxyacyl-[acyl-carrier-protein] dehydratase (n-C14:1) | (R)-3-hydroxy-cis-myristol-7-eoyl-[acyl-carrier protein] -> Trans-3-cis-7-myristoleoyl-[acyl-carrier protein] + H2O | cytoplasm | 4.2.1.61 | G_CUJ22229__46__1 | -
Enoyl-[acyl-carrier-protein] reductase (NADPH) (n-C14:1) | H+ + Trans-3-cis-7-myristoleoyl-[acyl-carrier protein] + NADPH -> Cis-tetradec-7-enoyl-[acyl-carrier protein] (n-C14:1) + NADP+ | cytoplasm | 1.3.1.10 | G_CUJ16552__46__1 | -
Enoyl-[acyl-carrier-protein] reductase (NADH) (n-C14:1) | H+ + Trans-3-cis-7-myristoleoyl-[acyl-carrier protein] + NADH -> NAD+ + Cis-tetradec-7-enoyl-[acyl-carrier protein] (n-C14:1) | cytoplasm | 1.3.1.9 | G_CUJ26653__46__1 or G_CUI47677__46__1 or G_CUJ16552__46__1 | -
Enoyl-[acyl-carrier-protein] reductase (NADH) (n-C12:1) | H+ + Trans-3-cis-5-dodecenoyl-[acyl-carrier protein] + NADH -> NAD+ + Cis-dodec-5-enoyl-[acyl-carrier protein] (n-C12:1) | cytoplasm | 1.3.1.9 | G_CUJ26653__46__1 or G_CUI47677__46__1 or G_CUJ16552__46__1 | -
3-oxoacyl-[acyl-carrier-protein] reductase (n-C4:0) | H+ + Acetoacetyl-ACP + NADPH <-> NADP+ + (3R)-3-Hydroxyacyl-[acyl-carrier protein] | cytoplasm | 1.1.1.100 | G_CUI85799__46__1 or G_CUI78807__46__1 | -
3-hydroxyacyl-[acyl-carrier-protein] dehydratase (n-C4:0) | (3R)-3-Hydroxyacyl-[acyl-carrier protein] -> H2O + But-2-enoyl-[acyl-carrier protein] | cytoplasm | 4.2.1.58 | G_CUJ22229__46__1 | -
Enoyl-[acyl-carrier-protein] reductase (NADPH) (n-C4:0) | H+ + NADPH + But-2-enoyl-[acyl-carrier protein] -> Butyryl-ACP (n-C4:0ACP) + NADP+ | cytoplasm | 2.3.1.86 | G_CUJ16552__46__1 | -
3-oxoacyl-[acyl-carrier-protein] synthase (n-C6:0) | H+ + Butyryl-ACP (n-C4:0ACP) + Malonyl-[acyl-carrier protein] -> 3-Oxohexanoyl-[acyl-carrier protein] + CO2 + Acyl carrier protein | cytoplasm | 2.3.1.86 | G_CUI85761__46__1 | -
3-oxoacyl-[acyl-carrier-protein] reductase (n-C6:0) | 3-Oxohexanoyl-[acyl-carrier protein] + H+ + NADPH <-> NADP+ + (R)-3-Hydroxyhexanoyl-[acyl-carrier protein] | cytoplasm | 2.3.1.86, 2.3.1.-, 2.3.1.85, 1.1.1.100 | G_CUI85799__46__1 or G_CUI78807__46__1 | -
3-hydroxyacyl-[acyl-carrier-protein] dehydratase (n-C6:0) | (R)-3-Hydroxyhexanoyl-[acyl-carrier protein] -> Trans-Hex-2-enoyl-[acyl-carrier protein] + H2O | cytoplasm | 2.3.1.85, 4.2.1.58, 2.3.1.86, 4.2.1.59, 2.3.1.- | G_CUI78793__46__1 or G_CUJ22229__46__1 | -
Enoyl-[acyl-carrier-protein] reductase (NADPH) (n-C6:0) | H+ + Trans-Hex-2-enoyl-[acyl-carrier protein] + NADPH -> Hexanoyl-ACP (n-C6:0ACP) + NADP+ | cytoplasm | 2.3.1.86 | G_CUJ16552__46__1 | -
3-oxoacyl-[acyl-carrier-protein] synthase (n-C8:0) | H+ + Hexanoyl-ACP (n-C6:0ACP) + Malonyl-[acyl-carrier protein] -> CO2 + 3-Oxooctanoyl-[acyl-carrier protein] + Acyl carrier protein | cytoplasm | 2.3.1.86 | G_CUI85761__46__1 | -
3-oxoacyl-[acyl-carrier-protein] reductase (n-C8:0) | H+ + NADPH + 3-Oxooctanoyl-[acyl-carrier protein] <-> (R)-3-Hydroxyoctanoyl-[acyl-carrier protein] + NADP+ | cytoplasm | 2.3.1.86, 2.3.1.-, 2.3.1.85, 1.1.1.100 | G_CUI85799__46__1 or G_CUI78807__46__1 | -
3-hydroxyacyl-[acyl-carrier-protein] dehydratase (n-C8:0) | (R)-3-Hydroxyoctanoyl-[acyl-carrier protein] -> Trans-Oct-2-enoyl-[acyl-carrier protein] + H2O | cytoplasm | 2.3.1.85, 4.2.1.58, 2.3.1.86, 4.2.1.61, 4.2.1.59, 2.3.1.- | G_CUJ22229__46__1 | -
Enoyl-[acyl-carrier-protein] reductase (NADPH) (n-C8:0) | H+ + Trans-Oct-2-enoyl-[acyl-carrier protein] + NADPH -> NADP+ + Octanoyl-ACP (n-C8:0ACP) | cytoplasm | 2.3.1.86 | G_CUJ16552__46__1 | -
Enoyl-[acyl-carrier-protein] reductase (NADH) (n-C8:0) | H+ + Trans-Oct-2-enoyl-[acyl-carrier protein] + NADH -> NAD+ + Octanoyl-ACP (n-C8:0ACP) | cytoplasm | 2.3.1.- | G_CUJ16552__46__1 | -
Enoyl-[acyl-carrier-protein] reductase (NADH) (n-C6:0) | H+ + Trans-Hex-2-enoyl-[acyl-carrier protein] + NADH -> Hexanoyl-ACP (n-C6:0ACP) + NAD+ | cytoplasm | 2.3.1.- | G_CUJ16552__46__1 | -
Enoyl-[acyl-carrier-protein] reductase (NADH) (n-C4:0) | H+ + But-2-enoyl-[acyl-carrier protein] + NADH -> NAD+ + Butyryl-ACP (n-C4:0ACP) | cytoplasm | 2.3.1.- | G_CUJ16552__46__1 | -
?-D-xyloside xylohydrolase | Isoprimeverose + H2O -> D-Glucose + D-Xylose | cytoplasm | - | G_CUJ12930__46__1 | -
Glucose-1-phosphate thymidylyltransferase | H+ + DTTP + D-Glucose 1-phosphate -> Diphosphate + DTDPglucose | cytoplasm | 2.7.7.24 | G_CUJ13576__46__1 | -
DTDP-4-dehydrorhamnose reductase | H+ + NADPH + DTDP-4-dehydro-6-deoxy-L-mannose -> NADP+ + DTDP-L-rhamnose | cytoplasm | 1.1.1.133 | G_CUI79899__46__1 | -
Glutamine-fructose-6-phosphate transaminase | L-Glutamine + D-Fructose 6-phosphate -> L-Glutamate + D-Glucosamine 6-phosphate | cytoplasm | 2.6.1.16 | G_CUI90630__46__1 | -
Glutamate racemase | D-Glutamate <-> L-Glutamate | cytoplasm | 5.1.1.3 | G_CUJ40201__46__1 | -

Subsystem: Cell Envelope Biosynthesis